Paenibacillus Central Carbon Metabolism (QTB-HHU/Paenibacillus): pentose phosphate pathway (non-oxidative branch)
Organism: an organism or community that the file does not name
5 reactions and 3 genes.
The model file names no subsystems; reactions are grouped by the subsystem or pathway that their identifiers have in BiGG, VMH, KEGG or MetaCyc, so a group may be only a fragment of its pathway.

1. 1TRANSKETO-RXN (_1TRANSKETO-RXN)
   D-sedoheptulose 7-phosphate + D-glyceraldehyde 3-phosphate <=> D-xylulose 5-phosphate + ribose-5-phosphate  (STD)
   Genes: WP_017427246.1

2. D-Ribose-5-phosphate ketol-isomerase (RIB5PISOM-RXN)
   ribose-5-phosphate <=> D-ribulose 5-phosphate  (STD)

3. D-Ribulose-5-phosphate 3-epimerase (RIBULP3EPIM-RXN)
   D-ribulose 5-phosphate <=> D-xylulose 5-phosphate  (STD)
   Genes: WP_016822345.1

4. D-Fructose 6-phosphate:D-glyceraldehyde-3-phosphate glycolaldehyde transferase (_2TRANSKETO-RXN)
   D-xylulose 5-phosphate + D-erythrose 4-phosphate <=> D-fructose 6-phosphate + D-glyceraldehyde 3-phosphate  (STD)
   Genes: WP_017427246.1

5. Sedoheptulose-7-phosphate:D-glyceraldehyde-3-phosphate (TRANSALDOL-RXN)
   D-sedoheptulose 7-phosphate + D-glyceraldehyde 3-phosphate <=> D-fructose 6-phosphate + D-erythrose 4-phosphate  (STD)
   Genes: WP_013370592.1

Genes: WP_017427246.1, WP_016822345.1, WP_013370592.1